Pentose and glucuronate interconversions in Cutibacterium acnes HL038PA1
Subsystem of AGORA2 Cutibacterium acnes HL038PA1, a genome-scale metabolic model of Cutibacterium acnes HL038PA1, version 2.01. It holds 18 reactions and 27 genes.

1. D-Arabinonate hydro-lyase (ABNTHL)
   D-Arabinonate <-> 2-Dehydro-3-deoxy-D-xylonate + H2O  (cytosol)
   Genes: WP_002519867.1

2. L-arabinose isomerase (ARAI), EC 5.3.1.4
   L-arabinose <-> L-Ribulose  (cytosol)
   Genes: HMPREF9583_RS10160 or HMPREF9583_RS01460 or HMPREF9583_RS07940

3. GDP-L-galactose phosphorylase (GDPGALP)
   phosphate + GDP-L-galactose <-> D-galactopyranose 1-phosphate + GDP + H+  (cytosol)
   Genes: WP_002517349.1

4. L-Galactono-1,4-lactone:oxygen 3-oxidoreductase (GLACOR)
   L-Galactono-1,4-lactone + O2 <-> L-ascorbate + Hydrogen peroxide + H+  (cytosol)
   Genes: WP_002519988.1 or WP_002547745.1

5. D-Galactono-1,4-lactone hydroxyacylhydrolase (GLHAH)
   gamma-D-Galactonolactone + H2O <-> D-Galactonate + H+  (cytosol)
   Genes: WP_002534223.1 or WP_002520081.1

6. ATP:D-galacturonate 1-phosphotransferase (GLRNTPT)
   ATP + D-Galacturonate <-> ADP + D-Galacturonate 1-phosphate  (cytosol)
   Genes: WP_002515978.1

7. glucuronate isomerase (D-glucuronate) (GUI1), EC 5.3.1.12
   D-glucuronate <-> D-Fructuronate  (cytosol)
   Genes: HMPREF9583_RS07790 or WP_002519772.1

8. Mannonate oxidoreductase (MANAO), EC 1.1.1.57
   D-Mannonate + NAD+ <-> D-Fructuronate + H+ + NADH  (cytosol)
   Genes: HMPREF9583_RS07785

9. glucuronate isomerase (D-galacturonate) (GUI2), EC 5.3.1.12
   D-Galacturonate <-> D-Tagaturonate  (cytosol)
   Genes: WP_002519772.1 or HMPREF9583_RS07790

10. D-mannonate hydrolyase (MNNH), EC 4.2.1.8
   D-Mannonate -> 2-Dehydro-3-deoxy-D-gluconate + H2O  (cytosol)
   Genes: HMPREF9583_RS07780 or WP_002519771.1

11. 2-dehydro-3-deoxygluconokinase (DDGLK), EC 2.7.1.178, 2.7.1.45
   2-Dehydro-3-deoxy-D-gluconate + ATP -> 2-Dehydro-3-deoxy-D-gluconate 6-phosphate + ADP + H+  (cytosol)
   Genes: HMPREF9583_RS09810

12. L-ribulose-5-phosphate 3-epimerase (RB5PE), EC 5.1.3.22, 5.-.-.-
   L-Ribulose 5-phosphate <-> L-Xylulose 5-phosphate  (cytosol)
   Genes: 765085.3.1853_38.peg

13. L-ribulose-phosphate 4-epimerase (RBP4E), EC 5.1.3.4
   L-Ribulose 5-phosphate <-> D-xylulose 5-phosphate(2-)  (cytosol)
   Genes: HMPREF9583_RS04585 or HMPREF9583_RS07770 or WP_002517932.1 or WP_002515754.1

14. UDP galactose:undecaprenyl-phosphate galactose phosphotransferase (UCPGPT)
   Undecaprenyl phosphate + UDP-D-galactose(2-) <-> alpha-D-Galactosyl-diphosphoundecaprenol + UMP  (cytosol)
   Genes: HMPREF9583_RS09705

15. UDP-glucose 4,6-hydro-lyase (UDP-4-dehydro-6-deoxy-D-glucose-forming) (UDPG46HL)
   UDPglucose <-> H2O + UDP-4-dehydro-6-deoxy-D-glucose  (cytosol)
   Genes: WP_002519771.1 or HMPREF9583_RS07780

16. UDPglucoseNAD+ oxidoreductase (UDPGDr), EC 1.1.1.22
   H2O + 2 NAD+ + UDPglucose <-> 3 H+ + 2 NADH + UDP-D-glucuronate  (cytosol)
   Genes: WP_032500515.1 or HMPREF9583_RS05915

17. UDPglucuronate 4-epimerase (UDPGE)
   UDP-D-glucuronate <-> UDPgalacturonate  (cytosol)
   Genes: WP_002513611.1

18. xylose isomerase (XYLI1), EC 5.3.1.5
   aldehydo-D-xylose <-> D-xylulose  (cytosol)
   Genes: HMPREF9583_RS01715 or WP_002516362.1

Genes: WP_002519867.1, HMPREF9583_RS10160, HMPREF9583_RS01460, HMPREF9583_RS07940, HMPREF9583_RS09810, WP_002517349.1, WP_002519988.1, WP_002547745.1, WP_002534223.1, WP_002520081.1, WP_002515978.1, HMPREF9583_RS07790, WP_002519772.1, HMPREF9583_RS07785, HMPREF9583_RS07780, WP_002519771.1, 765085.3.1853_38.peg, HMPREF9583_RS04585, HMPREF9583_RS07770, WP_002517932.1, WP_002515754.1, HMPREF9583_RS09705, WP_032500515.1, HMPREF9583_RS05915, WP_002513611.1, HMPREF9583_RS01715, WP_002516362.1